Terpenoid backbone biosynthesis - Streptococcus sp. KHUD_010
KEGG pathway stkh00900
Organism: Streptococcus sp. KHUD_010 (Prokaryotes > Bacteria > Bacilli > Streptococcus)
The steps and any description are KEGG's general ones. This genome's genes are matched to them by orthology.
Only part of this genome's gene assignments is listed here.
Class: Metabolism > Metabolism of terpenoids and polyketides

Reactions:
  (R)-Mevalonate => (R)-5-Phosphomevalonate. ATP + (R)-Mevalonate <=> ADP + (R)-5-Phosphomevalonate (R02245, EC 2.7.1.36). Catalysed by mevalonate kinase: mvk (ABKA15_08365).
